Glutathione metabolism in Homo sapiens
Subsystem of HMR2 (ImNotaGit/MTA), a genome-scale metabolic model of Homo sapiens. It holds 17 reactions and 33 genes.

reaction | equation | compartment | EC | gene rule | PMID
HMR_3933 | formylglutathione + H+ + NADH <=> hydroxymethylglutathione + NAD+ | cytosol | 1.1.1.284 | ADH5 | -
HMR_3937 | formylglutathione + H2O => formate + GSH | cytosol | 3.1.2.12 | ESD | -
HMR_4116 | 2 GSH + H2O2 => GSSG + 2 H2O | cytosol | 1.11.1.9, 1.11.1.15 | GPX7 or PRDX1 or PRDX6 or PRDX5 or GPX8 or PRDX3 or GPX4 or PRDX2 or GPX2 or GPX6 or GPX3 or GPX5 or GPX1 | -
HMR_3868 | GSSG + H+ + NADH => 2 GSH + NAD+ | cytosol | 1.8.1.7 | GSR | -
HMR_4175 | GSH + H2O => cys-gly + glutamate | cytosol | 2.3.2.2, 3.4.11.4 | GGT5 or GGT1 or GGTLC2 or GGT7 or ENSG00000133475 or GGT6 or ENSG00000183038 | -
HMR_4328 | cys-gly + H2O => cysteine + glycine | cytosol | 3.4.11.1, 3.4.11.2 | LAP3 or NPEPPS or ANPEP | -
HMR_4324 | ATP + cysteine + glutamate => ADP + gamma-glutamyl-cysteine + Pi | cytosol | 6.3.2.2 | GCLC or GCLM | -
HMR_4326 | ATP + gamma-glutamyl-cysteine + glycine => ADP + GSH + Pi | cytosol | 6.3.2.3 | GSS | -
HMR_8769 | alanine [cytosol] + GSH [cytosol] => (5-L-glutamyl)-L-amino acid [extracellular] + cys-gly [extracellular] | several | 2.3.2.2 | GGT5 or GGT1 or GGT7 or GGT6 or GGT3P | -
HMR_8770 | (5-L-glutamyl)-L-amino acid [extracellular] => 5-oxoproline [cytosol] + alanine [cytosol] | several | 2.3.2.4 | GGCT or GGACT | -
HMR_3889 | 5-oxoproline + ATP + 2 H2O => ADP + glutamate + Pi | cytosol | 3.5.2.9 | OPLAH | -
HMR_4329 | cys-gly + H2O => cysteine + glycine | extracellular | 3.4.11.1, 3.4.11.2 | LAP3 or NPEPPS or ANPEP | -
HMR_4708 | gamma-glutamyl-cysteine => 5-oxoproline + cysteine | cytosol | 2.3.2.4 | GGCT or GGACT | -
HMR_4120 | 2 GSH + H2O2 => GSSG + 2 H2O | extracellular | 1.11.1.9, 1.11.1.15 | GPX7 or PRDX1 or PRDX6 or PRDX5 or GPX8 or PRDX3 or GPX4 or PRDX2 or GPX2 or GPX6 or GPX3 or GPX5 or GPX1 | -
HMR_4176 | GSH + H2O => cys-gly + glutamate | extracellular | 2.3.2.2, 3.4.11.4 | GGT5 or GGT1 or GGTLC2 or GGT7 or ENSG00000133475 or GGT6 or ENSG00000183038 | -
HMR_3869 | GSSG + H+ + NADH => 2 GSH + NAD+ | mitochondria | 1.8.1.7 | GSR | -
HMR_4121 | 2 GSH + H2O2 => GSSG + 2 H2O | mitochondria | 1.11.1.9, 1.11.1.15 | GPX7 or PRDX1 or PRDX6 or PRDX5 or GPX8 or PRDX3 or GPX4 or PRDX2 or GPX2 or GPX6 or GPX3 or GPX5 or GPX1 | -

Genes: GSR, OPLAH, ADH5, ESD, GPX7, PRDX1, PRDX6, PRDX5, GPX8, PRDX3, GPX4, PRDX2, GPX2, GPX6, GPX3, GPX5, GPX1, GGT5, GGT1, GGTLC2, GGT7, ENSG00000133475, GGT6, ENSG00000183038, GCLC, GCLM, GSS, LAP3, NPEPPS, ANPEP, GGCT, GGACT, GGT3P